Ralstonia solanacearum (kerima01/FluxAnalysis_Ralstonia): Sink
Organism: Ralstonia solanacearum
10 reactions and 10 genes.

- incorrect_bases [cytoplasm] -> incorrect_bases [boundary]. Sink needed to allow incorrect bases to leave system, encoded by e0014.
- Imidazole 4 acetate [cytoplasm] -> Imidazole 4 acetate [boundary]. Sink needed to allow Imidazole 4 acetate to leave system, encoded by e0013.
- 2_Hydroxyphenylacetate [cytoplasm] -> 2_Hydroxyphenylacetate [boundary]. Sink needed to allow 2 Hydroxyphenylacetate to leave system, encoded by e0006.
- Formamide [cytoplasm] -> Formamide [boundary]. Sink needed to allow formamide to leave system, encoded by e0012.
- S Adenosyl 4 methylthio 2 oxobutanoate [cytoplasm] -> S Adenosyl 4 methylthio 2 oxobutanoate [boundary]. Sink needed to allow S Adenosyl 4 methylthio 2 oxobutanoate to leave system, encoded by e0009.
- 5 deoxyribose [cytoplasm] -> 5 deoxyribose [boundary]. Sink needed to allow 5 deoxyribose to leave system, encoded by e0008.
- Chitosan [cytoplasm] -> Chitosan [boundary]. Sink needed to allow chitosan to leave system, encoded by e0011.
- 4 Hydroxy benzyl alcohol [cytoplasm] -> 4 Hydroxy benzyl alcohol [boundary]. Sink needed to allow 4 hydroxy benzoate to leave system, encoded by e0007.
- 2feooh ferric core [cytoplasm] -> 2feooh ferric core [boundary]. Sink needed to allow 2feooh ferric core to leave system, encoded by e0005.
- Benzoate [cytoplasm] -> Benzoate [boundary]. Sink needed to allow benzoate to leave system, encoded by e0010.

Genes: e0014, e0013, e0006, e0012, e0009, e0008, e0011, e0007, e0005, e0010